Pathway: Phenylalanine, tyrosine and tryptophan biosynthesis - Mycobacterium sp. EPa45
KEGG pathway mye00400
Organism: Mycobacterium sp. EPa45 (Prokaryotes > Bacteria > Actinomycetota > Mycobacterium)
Genes are placed on KEGG's reference pathway by orthology. The organism may not use every step.
Class: Metabolism > Amino acid metabolism

## Shikimate pathway, phosphoenolpyruvate + erythrose-4P => chorismate (module M00022, complete in this genome)
Step 1: Phosphoenolpyruvate + D-Erythrose 4-phosphate => 2-Dehydro-3-deoxy-D-arabino-heptonate 7-phosphate. Phosphoenolpyruvate + D-Erythrose 4-phosphate + H2O <=> 2-Dehydro-3-deoxy-D-arabino-heptonate 7-phosphate + Orthophosphate (R01826, EC 2.5.1.54). Catalysed by 3-deoxy-7-phosphoheptulonate synthase: AB431_18700; 3-deoxy-7-phosphoheptulonate synthase: AB431_04540.
Step 2: 2-Dehydro-3-deoxy-D-arabino-heptonate 7-phosphate => 3-Dehydroquinate. 2-Dehydro-3-deoxy-D-arabino-heptonate 7-phosphate <=> 3-Dehydroquinate + Orthophosphate (R03083, EC 4.2.3.4). Catalysed by 3-dehydroquinate synthase: AB431_13120.
Step 3: 3-Dehydroquinate <=> 3-Dehydroshikimate. 3-Dehydroquinate <=> 3-Dehydroshikimate + H2O (R03084, EC 4.2.1.10). Catalysed by 3-dehydroquinate dehydratase II: AB431_13125.
Step 4: 3-Dehydroshikimate <=> Shikimate. Reaction R02413. No gene is listed for this step.
Step 5: Shikimate => Shikimate 3-phosphate. ATP + Shikimate <=> ADP + Shikimate 3-phosphate (R02412, EC 2.7.1.71). Catalysed by shikimate kinase: AB431_13115.
Step 6: Shikimate 3-phosphate <=> 5-O-(1-Carboxyvinyl)-3-phosphoshikimate. Phosphoenolpyruvate + Shikimate 3-phosphate <=> Orthophosphate + 5-O-(1-Carboxyvinyl)-3-phosphoshikimate (R03460, EC 2.5.1.19). Catalysed by 3-phosphoshikimate 1-carboxyvinyltransferase: AB431_08040.
Step 7: 5-O-(1-Carboxyvinyl)-3-phosphoshikimate => Chorismate. 5-O-(1-Carboxyvinyl)-3-phosphoshikimate <=> Chorismate + Orthophosphate (R01714, EC 4.2.3.5). Catalysed by chorismate synthase: AB431_13110.

## Tryptophan biosynthesis, chorismate => tryptophan (module M00023, partly present)
Step 1: Chorismate => Anthranilate. Chorismate + Ammonia <=> Anthranilate + Pyruvate + H2O (R00985, EC 4.1.3.27). Catalysed by anthranilate synthase component I: AB431_14025. Alternatively: Chorismate + L-Glutamine <=> Anthranilate + Pyruvate + L-Glutamate (R00986, EC 4.1.3.27). Catalysed by anthranilate synthase component I: AB431_14025.
Step 2: Anthranilate <=> N-(5-Phospho-D-ribosyl)anthranilate. Reaction R01073. No gene is listed for this step.
Step 3: N-(5-Phospho-D-ribosyl)anthranilate <=> 1-(2-Carboxyphenylamino)-1-deoxy-D-ribulose 5-phosphate (R03509, EC 5.3.1.24). Catalysed by phosphoribosyl isomerase A: AB431_13995.
Step 4: 1-(2-Carboxyphenylamino)-1-deoxy-D-ribulose 5-phosphate <=> Indoleglycerol phosphate. 1-(2-Carboxyphenylamino)-1-deoxy-D-ribulose 5-phosphate <=> Indoleglycerol phosphate + CO2 + H2O (R03508, EC 4.1.1.48). Catalysed by indole-3-glycerol phosphate synthase: AB431_14035.
Step 5: Indoleglycerol phosphate <=> L-Tryptophan. L-Serine + Indoleglycerol phosphate <=> L-Tryptophan + D-Glyceraldehyde 3-phosphate + H2O (R02722, EC 4.2.1.20). Catalysed by tryptophan synthase alpha chain: AB431_14045; tryptophan synthase beta chain: AB431_14040.

## Phenylalanine biosynthesis, chorismate => phenylpyruvate => phenylalanine (module M00024, partly present)
Step 1: Chorismate <=> Prephenate (R01715, EC 5.4.99.5). Catalysed by chorismate mutase: AB431_16575, AB431_24110.
Step 2: Prephenate => Phenylpyruvate. Prephenate <=> Phenylpyruvate + H2O + CO2 (R01373, EC 4.2.1.51, 4.2.1.91). Catalysed by cyclohexadienyl dehydratase: AB431_16090; prephenate dehydratase: AB431_28210.
Step 3: Phenylpyruvate <=> L-Phenylalanine. L-Phenylalanine + 2-Oxoglutarate <=> Phenylpyruvate + L-Glutamate (R00694, EC 2.6.1.9). Catalysed by histidinol-phosphate aminotransferase: AB431_27885, AB431_05835, AB431_13980.

## Tyrosine biosynthesis, chorismate => HPP => tyrosine (module M00025, partly present)
Step 1: Chorismate <=> Prephenate. Reaction R01715 (AB431_16575, AB431_24110), as in step 1 of module M00024.
Step 2: Prephenate <=> 3-(4-Hydroxyphenyl)pyruvate. Prephenate + NAD+ <=> 3-(4-Hydroxyphenyl)pyruvate + CO2 + NADH + H+ (R01728, EC 1.3.1.12). Catalysed by prephenate dehydrogenase: AB431_27710.
Step 3: 3-(4-Hydroxyphenyl)pyruvate <=> L-Tyrosine. L-Tyrosine + 2-Oxoglutarate <=> 3-(4-Hydroxyphenyl)pyruvate + L-Glutamate (R00734, EC 2.6.1.9). Catalysed by histidinol-phosphate aminotransferase: AB431_27885, AB431_05835, AB431_13980.

## Further reactions
  L-Arogenate => L-Phenylalanine. L-Arogenate <=> L-Phenylalanine + H2O + CO2 (R00691, EC 4.2.1.51, 4.2.1.91). Catalysed by cyclohexadienyl dehydratase: AB431_16090; prephenate dehydratase: AB431_28210.
  Indoleglycerol phosphate <=> Indole. Indoleglycerol phosphate <=> Indole + D-Glyceraldehyde 3-phosphate (R02340, EC 4.2.1.20). Catalysed by tryptophan synthase alpha chain: AB431_14045; tryptophan synthase beta chain: AB431_14040.
  Indole => L-Tryptophan. L-Serine + Indole <=> L-Tryptophan + H2O (R00674, EC 4.2.1.20). Catalysed by tryptophan synthase alpha chain: AB431_14045; tryptophan synthase beta chain: AB431_14040.

## Modules complete in this genome
  Shikimate pathway, phosphoenolpyruvate + erythrose-4P => chorismate (M00022)
